De Novo Triacylglycerol Biosynthesis TG(18:1(9Z)/20:1(11Z)/18:3(9Z,12Z,15Z)) (SMP0022309, PW023184)

Organism: Homo sapiens
Category: Metabolite Pathway / Metabolic

Summary
A triglyceride (TG, triacylglycerol, TAG, or triacylglyceride) is an ester derived from glycerol and three fatty acids. Triglycerides are the main constituents of body fat in humans and other animals, as well as vegetable fat. They are also present in the blood to enable the bidirectional transference of adipose fat and blood glucose from the liver, and are a major component of human skin oils. (Wikipedia) De novo biosynthesis of triglycerides is also known as the phosphatidic acid pathway, and it is mainly associated with the liver and adipose tissue. All membrane-localized enzymes are coloured dark green in the image. First, dihydroxyacetone phosphate (or glycerone phosphate) from glycolysis is used by the cytosolic enzyme glycerol-3-phosphate dehydrogenase [NAD(+)] to synthesize sn-glycerol 3-phosphate. Second, the mitochondrial outer membrane enzyme glycerol-3-phosphate acyltransferase esterifies an acyl-group to the sn-1 position of sn-glycerol 3-phosphate to form 1-acyl-sn-glycerol 3-phosphate (lysophosphatidic acid or LPA). The next three steps are localized to the endoplasmic reticulum membrane. The enzyme 1-acyl-sn-glycerol-3-phosphate acyltransferase converts LPA into phosphatidic acid (1,2-diacyl-sn-glycerol 3-phosphate) by esterifying an acyl-group to the sn-2 position of the glycerol backbone. Next, magnesium-dependent phosphatidate phosphatase catalyzes the conversion of phosphatidic acid into diacylglycerol. Last, the enzyme diacylglycerol O-acyltransferase synthesizes triacylglycerol from diacylglycerol and a fatty acyl-CoA.

Proteins
Glycerol-3-phosphate acyltransferase 1, mitochondrial (GPAM, Q9HCL2); Glycerol-3-phosphate dehydrogenase [NAD(+)], cytoplasmic (GPD1, P21695); 1-acyl-sn-glycerol-3-phosphate acyltransferase alpha (AGPAT1, Q99943); Diacylglycerol O-acyltransferase 1 (DGAT1, O75907); Phosphatidate phosphatase LPIN1 (LPIN1, Q14693)

Metabolites
Coenzyme A; DG(18:1(9Z)/20:1(11Z)/0:0); Dihydroxyacetone phosphate; Glycerol 3-phosphate; Gondoyl-CoA; Hydrogen Ion; LPA(18:1(9Z)/0:0); NAD; NADH; Oleoyl-CoA; PA(18:1(9Z)/20:1(11Z)); Phosphate; TG(18:1(9Z)/20:1(11Z)/18:3(9Z,12Z,15Z)); Water; alpha-Linolenoyl-CoA

Reactions and transport
1. NADH + Dihydroxyacetone phosphate + Hydrogen Ion => NAD + Glycerol 3-phosphate; catalyst: Glycerol-3-phosphate dehydrogenase [NAD(+)], cytoplasmic (GPD1)
2. Oleoyl-CoA + Glycerol 3-phosphate => Coenzyme A + LPA(18:1(9Z)/0:0); catalyst: Glycerol-3-phosphate acyltransferase 1, mitochondrial (GPAM)
3. LPA(18:1(9Z)/0:0) + Gondoyl-CoA => Coenzyme A + PA(18:1(9Z)/20:1(11Z)); catalyst: 1-acyl-sn-glycerol-3-phosphate acyltransferase alpha (AGPAT1)
4. Water + PA(18:1(9Z)/20:1(11Z)) => DG(18:1(9Z)/20:1(11Z)/0:0) + Phosphate; catalyst: Phosphatidate phosphatase LPIN1 (LPIN1)
5. alpha-Linolenoyl-CoA + DG(18:1(9Z)/20:1(11Z)/0:0) => Coenzyme A + TG(18:1(9Z)/20:1(11Z)/18:3(9Z,12Z,15Z)); catalyst: Diacylglycerol O-acyltransferase 1 (DGAT1)

Linked pathways
Glycolysis via Dihydroxyacetone phosphate

References
PMID 18238778, PMID 21873652, PMID 16214399, PMID 8944226, PMID 24549054, PMID 7772607, PMID 14702039, PMID 17974005